Lactobacillus paracasei subsp. paracasei Lpp126 (Tjmoutinho/Lactobacillus): Phenylalanine, tyrosine and tryptophan biosynthesis
Organism: Lacticaseibacillus paracasei subsp. paracasei Lpp126
7 reactions and 8 genes.
The model file names no subsystems; reactions are grouped by the subsystem or pathway that their identifiers have in BiGG, VMH, KEGG or MetaCyc, so a group may be only a fragment of its pathway.

1. Shikimate:NADP+ 3-oxidoreductase (rxn01740_c), EC 1.1.1.25, 1.1.1.282
   NADP + Shikimate ⇌ NADPH + H+ + 3-Dehydroshikimate  (cytosol)
   Genes: 1256206_._3_._peg_._1038 or 1256206_._3_._peg_._2247

2. L-arogenate:2-oxoglutarate aminotransferase (rxn01270_c), EC 2.6.1.57, 2.6.1.78
   Oxaloacetate + Pretyrosine ⇌ L-Aspartate + Prephenate  (cytosol)
   Genes: 1256206_._3_._peg_._2548

3. N-(5-Phospho-D-ribosyl)anthranilate:pyrophosphate phosphoribosyl-transferase (rxn00791_c), EC 2.4.2.18
   Anthranilate + PRPP → PPi + H+ + N-5-phosphoribosyl-anthranilate  (cytosol)
   Genes: 1256206_._3_._peg_._2703

4. N-(5-Phospho-beta-D-ribosyl)anthranilate ketol-isomerase (rxn02508_c), EC 5.3.1.24
   N-5-phosphoribosyl-anthranilate ⇌ 1-(2-carboxyphenylamino)-1-deoxyribulose 5-phosphate  (cytosol)
   Genes: 1256206_._3_._peg_._2707

5. 1-(2-Carboxyphenylamino)-1-deoxy-D-ribulose-5-phosphate carboxy-lyase(cyclizing) (rxn02507_c), EC 4.1.1.48
   H+ + 1-(2-carboxyphenylamino)-1-deoxyribulose 5-phosphate → H2O + CO2 + Indoleglycerol phosphate  (cytosol)
   Genes: 1256206_._3_._peg_._2706

6. (1S,2R)-1-C-(indol-3-yl)glycerol 3-phosphate D-glyceraldehyde-3-phosphate-lyase (rxn01682_c), EC 4.1.2.8, 4.2.1.20
   Indoleglycerol phosphate ⇌ Glyceraldehyde3-phosphate + indol  (cytosol)
   Genes: 1256206_._3_._peg_._2708 and 1256206_._3_._peg_._2709

7. L-serine hydro-lyase (adding indole; L-tryptophan-forming) (rxn00474_c), EC 4.2.1.122, 4.2.1.20
   L-Serine + indol → H2O + L-Tryptophan  (cytosol)
   Genes: 1256206_._3_._peg_._2708 and 1256206_._3_._peg_._2709

Genes: 1256206_._3_._peg_._2708, 1256206_._3_._peg_._2709, 1256206_._3_._peg_._1038, 1256206_._3_._peg_._2247, 1256206_._3_._peg_._2548, 1256206_._3_._peg_._2707, 1256206_._3_._peg_._2703, 1256206_._3_._peg_._2706